Galactose metabolism in Salmonella enterica subsp enterica serovar 4512i str CVM23701
Subsystem of AGORA2 Salmonella enterica subsp enterica serovar 4512i str CVM23701, a genome-scale metabolic model of Salmonella enterica subsp enterica serovar 4512i str CVM23701, version 2.01. It holds 12 reactions and 20 genes.

- 6-Phospho-D-galactose ⇌ D-Tagatose 6-phosphate in the cytosol. galactose-6-phosphate isomerase (EC 5.3.1.26), encoded by WP_000151691.1 or SE451236_RS06570.
- Galactitol 1-phosphate + NAD+ ⇌ H+ + NADH + D-Tagatose 6-phosphate in the cytosol. Galactitol-1-phosphate dehydrogenase (EC 1.1.1.251), encoded by (SE451236_RS22570 or WP_000844174.1) or (WP_000844174.1 or SE451236_RS22570).
- D-Galactonate → 2-Dehydro-3-deoxy-D-galactonate + H2O in the cytosol. galactonate dehydratase (EC 4.2.1.6), encoded by SE451236_RS01745 or SE451236_RS01745.
- 2-Dehydro-3-deoxy-D-galactonate + ATP → 2-Dehydro-3-deoxy-D-galactonate 6-phosphate + ADP + H+ in the cytosol. 2-dehydro-3-deoxygalactonokinase (EC 2.7.1.58), encoded by SE451236_RS01735.
- 2-Dehydro-3-deoxy-D-galactonate 6-phosphate ⇌ Glyceraldehyde 3-phosphate + Pyruvate in the cytosol. 2-dehydro-3-deoxy-6-phosphogalactonate aldolase (EC 4.1.2.21), encoded by SE451236_RS01740 or SE451236_RS22325.
- ATP + D-Galactose → ADP + D-galactopyranose 1-phosphate + H+ in the cytosol. Galactokinase (EC 2.7.1.6), encoded by WP_001049367.1 or SE451236_RS09980.
- D-galactopyranose 1-phosphate + H+ + UTP ⇌ Diphosphate + UDP-D-galactose(2-) in the cytosol. Galactose-1-Phosphate Uridylyltransferase (EC 2.7.7.10, 2.7.7.64), encoded by SE451236_RS09985 or WP_000187473.1.
- UDPglucose ⇌ UDP-D-galactose(2-) in the cytosol. UDPglucose 4-Epimerase (EC 5.1.3.2), encoded by SE451236_RS16805 or SE451236_RS09990 or WP_001265465.1.
- D-galactopyranose 1-phosphate + UDPglucose ⇌ D-Glucose 1-phosphate + UDP-D-galactose(2-) in the cytosol. UDPglucose-Hexose-1-Phosphate Uridylyltransferase (EC 2.7.7.12), no gene assigned.
- D-Glucose 1-phosphate + H+ + UTP ⇌ Diphosphate + UDPglucose in the cytosol. UTP-Glucose-1-Phosphate Uridylyltransferase (EC 2.7.7.9), encoded by SE451236_RS14820 or WP_000729450.1 or SE451236_RS16850 or WP_000981469.1.
- Galactitol 1-phosphate + NAD+ ⇌ L-Tagatose 6-phosphate + NADH in the cytosol. galactitol-1-phosphate:NAD+ oxidoreductase, encoded by WP_000844174.1 or SE451236_RS22570.
- 1,4-Lactone + H2O ⇌ 4-Hydroxyacid + H+ in the cytosol. 1,4-Lactone hydroxyacylhydrolase, encoded by WP_000560527.1.